# Viral life cycle - HIV-1 - Enterobacteriaceae bacterium bta3-1
KEGG pathway ebb03250
Organism: Enterobacteriaceae bacterium bta3-1 (Prokaryotes > Bacteria > Enterobacteria > unclassified Enterobacteriaceae)
Genes are placed on KEGG's reference pathway by orthology. The organism may not use every step.
Only part of this genome's gene assignments is listed here.
Class: Genetic Information Processing > Information processing in viruses

Genes
F652_3070: peptidyl-prolyl cis-trans isomerase A (cyclophilin A) [K03767; EC 5.2.1.8]
